HS (PaulineGHG/aucomana): enterobactin biosynthesis
Organism: an organism or community that the file does not name
8 reactions and 7 genes.

reaction | equation | compartment | EC | gene rule | PMID
DHBAMPLIG-RXN: enterobactin synthetase | ATP + 2,3-dihydroxybenzoate + H+ → (2,3-dihydroxybenzoyl)adenylate + diphosphate | cytosol | - | (EcHS_A0645) or (EcHS_A0636) or (EcHS_A0646) or (EcHS_A0631) | -
RXN0-6442: enterobactin synthetase | (2,3-dihydroxybenzoyl)adenylate + a holo-[EntB aryl-carrier protein] → H+ + a 2,3-dihydroxybenzoyl-[EntB aryl-carrier protein] + AMP | cytosol | - | (EcHS_A0645) or (EcHS_A0636) or (EcHS_A0646) or (EcHS_A0631) | -
RXN-15891: enterobactin synthetase | a 2,3-dihydroxybenzoyl-[EntB aryl-carrier protein] + a seryl-[EntF L-seryl-carrier protein] → a holo-[EntB aryl-carrier protein] + an N-(2,3-dihydroxybenzoyl)-seryl-[EntF L-seryl-carrier protein] + H+ | cytosol | - | (EcHS_A0646) or (EcHS_A0631) or (EcHS_A0636) or (EcHS_A0645) | -
ENTG-RXN: enterobactin synthetase | 3 an N-(2,3-dihydroxybenzoyl)-seryl-[EntF L-seryl-carrier protein] → enterobactin + 3 a holo-[EntF L-seryl-carrier protein] | cytosol | - | (EcHS_A0645) or (EcHS_A0636) or (EcHS_A0631) or (EcHS_A0646) | -
RXN-15890: enterobactin synthetase | a holo-[EntF L-seryl-carrier protein] + (L-seryl)adenylate → a seryl-[EntF L-seryl-carrier protein] + AMP + H+ | cytosol | - | (EcHS_A0646) or (EcHS_A0631) or (EcHS_A0636) or (EcHS_A0645) | -
ENTDB-RXN: 4'-phosphopantetheinyl transferase entD | an apo-[EntB aryl-carrier protein] + CoA → a holo-[EntB aryl-carrier protein] + adenosine 3',5'-bisphosphate + H+ | cytosol | - | (EcHS_A0631) or (EcHS_A2718) or (EcHS_A3674) or (EcHS_A3926) | -
ENTF-RXN: enterobactin synthetase | L-serine + ATP + H+ → (L-seryl)adenylate + diphosphate | cytosol | - | (EcHS_A0636) or (EcHS_A0631) or (EcHS_A0645) or (EcHS_A0646) | -
RXN-15889: 4'-phosphopantetheinyl transferase entD | an apo-[EntF L-seryl-carrier protein] + CoA → a holo-[EntF L-seryl-carrier protein] + adenosine 3',5'-bisphosphate + H+ | cytosol | - | (EcHS_A2718) or (EcHS_A0631) or (EcHS_A3674) or (EcHS_A3926) | -